Pathway: Propanoate metabolism - Stenotrophomonas sp. Pemsol
KEGG pathway steo00640
Organism: Stenotrophomonas sp. Pemsol (Prokaryotes > Bacteria > other Gammaproteobacteria > Stenotrophomonas)
The steps and any description are KEGG's general ones. This genome's genes are matched to them by orthology.
Only part of this genome's gene assignments is listed here.
Class: Metabolism > Carbohydrate metabolism

[Methylcitrate cycle (module M00982, partly present)]
Step 1: Oxaloacetate + Propanoyl-CoA <=> 2-Methylcitrate. 2-Methylcitrate + CoA <=> Propanoyl-CoA + Oxaloacetate + H2O (R00931, EC 2.3.3.5). Catalysed by 2-methylcitrate synthase: PEM_12580.
Step 2: 2-Methylcitrate => 2-Methyl-trans-aconitate. 2-Methylcitrate <=> 2-Methyl-trans-aconitate + H2O (R11263, EC 4.2.1.117). Catalysed by 2-methylcitrate dehydratase (2-methyl-trans-aconitate forming): acnD (PEM_12575).
Step 3: 2-Methyl-trans-aconitate <=> (Z)-But-2-ene-1,2,3-tricarboxylate (R11264, EC 5.3.3.-). Catalysed by 2-methylaconitate isomerase: prpF (PEM_12560).
  Alternative to steps 2-3: 2-Methylcitrate => (Z)-But-2-ene-1,2,3-tricarboxylate. 2-Methylcitrate <=> (Z)-But-2-ene-1,2,3-tricarboxylate + H2O (R04424, EC 4.2.1.79). Catalysed by 2-methylcitrate dehydratase: prpD (PEM_12555).
Step 4: (Z)-But-2-ene-1,2,3-tricarboxylate <=> (2S,3R)-3-Hydroxybutane-1,2,3-tricarboxylate. Reaction R04425.
Step 5: (2S,3R)-3-Hydroxybutane-1,2,3-tricarboxylate <=> Succinate. (2S,3R)-3-Hydroxybutane-1,2,3-tricarboxylate <=> Pyruvate + Succinate (R00409, EC 4.1.3.30). Catalysed by isocitrate/methylisocitrate lyase: PEM_19475; methylisocitrate lyase: PEM_12585.
Step 6: Succinate => Fumarate. Quinone + Succinate <=> Hydroquinone + Fumarate (R02164, EC 1.3.5.1). Catalysed by succinate dehydrogenase flavoprotein subunit: PEM_06185; succinate dehydrogenase iron-sulfur subunit: PEM_06190; succinate dehydrogenase cytochrome b subunit: sdhC (PEM_06175); succinate dehydrogenase membrane anchor subunit: sdhD (PEM_06180).
Step 7: Fumarate => (S)-Malate. (S)-Malate <=> Fumarate + H2O (R01082, EC 4.2.1.2). Catalysed by fumarate hydratase, class I: PEM_11290; fumarate hydratase, class II: aspA (PEM_11155).
Step 8: (S)-Malate => Oxaloacetate. (S)-Malate + NAD+ <=> Oxaloacetate + NADH + H+ (R00342, EC 1.1.1.37). Catalysed by malate dehydrogenase: PEM_02495. Alternatively: (S)-Malate + Quinone <=> Oxaloacetate + Hydroquinone (R00361, EC 1.1.5.4). Catalysed by malate dehydrogenase (quinone): mqo (PEM_03855).

[Further reactions]
  Propenoyl-CoA <=> 3-Hydroxypropionyl-CoA. 3-Hydroxypropionyl-CoA <=> Propenoyl-CoA + H2O (R03045, EC 4.2.1.17). Catalysed by 3-hydroxyacyl-CoA dehydrogenase / enoyl-CoA hydratase / 3-hydroxybutyryl-CoA epimerase: PEM_12340.
  3-Oxopropanoate => Acetyl-CoA. 3-Oxopropanoate + CoA + NAD+ <=> Acetyl-CoA + CO2 + NADH + H+ (R00705, EC 1.2.1.18, 1.2.1.27). Catalysed by malonate-semialdehyde dehydrogenase (acetylating) / methylmalonate-semialdehyde dehydrogenase: mmsA (PEM_19615).
  3-Oxopropanoate => Acetyl-CoA. 3-Oxopropanoate + CoA + NADP+ <=> Acetyl-CoA + CO2 + NADPH + H+ (R00706, EC 1.2.1.18). Catalysed by malonate-semialdehyde dehydrogenase (acetylating) / methylmalonate-semialdehyde dehydrogenase: mmsA.
  Propanoyl-CoA <=> Propionyladenylate. Propionyladenylate + CoA <=> AMP + Propanoyl-CoA (R00926, EC 6.2.1.1, 6.2.1.17). Catalysed by acetyl-CoA synthetase: acs (PEM_18045); propionyl-CoA synthetase: prpE (PEM_02515).
  Propionyladenylate <=> Propanoate. ATP + Propanoate <=> Diphosphate + Propionyladenylate (R01354, EC 6.2.1.1, 6.2.1.17). Catalysed by acetyl-CoA synthetase: acs; propionyl-CoA synthetase: prpE.
  Thiamin diphosphate + 2-Oxobutanoate => 2-(alpha-Hydroxypropyl)thiamine diphosphate. 2-Oxobutanoate + Thiamin diphosphate <=> 2-(alpha-Hydroxypropyl)thiamine diphosphate + CO2 (R10996, EC 1.2.4.4). Catalysed by 2-oxoisovalerate dehydrogenase E1 component subunit alpha: pdhA (PEM_16840); 2-oxoisovalerate dehydrogenase E1 component subunit beta: PEM_16845; 2-oxoisovalerate dehydrogenase E1 component: PEM_11215.
  2-(alpha-Hydroxypropyl)thiamine diphosphate + Enzyme N6-(lipoyl)lysine <=> Enzyme N6-(S-propyldihydrolipoyl)lysine + Thiamin diphosphate (R10997, EC 1.2.4.4). Catalysed by 2-oxoisovalerate dehydrogenase E1 component subunit alpha: pdhA; 2-oxoisovalerate dehydrogenase E1 component subunit beta: PEM_16845; 2-oxoisovalerate dehydrogenase E1 component: PEM_11215.
  Enzyme N6-(S-propyldihydrolipoyl)lysine => Enzyme N6-(dihydrolipoyl)lysine + Propanoyl-CoA. Propanoyl-CoA + Enzyme N6-(dihydrolipoyl)lysine <=> CoA + Enzyme N6-(S-propyldihydrolipoyl)lysine (R10998, EC 2.3.1.168). Catalysed by 2-oxoisovalerate dehydrogenase E2 component (dihydrolipoyl transacylase): PEM_16855.
  Enzyme N6-(dihydrolipoyl)lysine => Enzyme N6-(lipoyl)lysine. Enzyme N6-(dihydrolipoyl)lysine + NAD+ <=> Enzyme N6-(lipoyl)lysine + NADH + H+ (R07618, EC 1.8.1.4). Catalysed by dihydrolipoyl dehydrogenase: lpdA (PEM_11185), lpdA (PEM_15165).
  3-Oxopropanoate <=> beta-Alanine. L-Alanine + 3-Oxopropanoate <=> Pyruvate + beta-Alanine (R00907, EC 2.6.1.18). Catalysed by beta-alanine--pyruvate transaminase: PEM_05160.
  beta-Alanine <=> 3-Oxopropanoate. beta-Alanine + 2-Oxoglutarate <=> 3-Oxopropanoate + L-Glutamate (R00908, EC 2.6.1.19). Catalysed by 4-aminobutyrate aminotransferase / (S)-3-amino-2-methylpropionate transaminase / 5-aminovalerate transaminase: PEM_04400.
  Acetyl-CoA => Malonyl-CoA. ATP + Acetyl-CoA + HCO3- <=> ADP + Orthophosphate + Malonyl-CoA (R00742, EC 6.4.1.2). Catalysed by acetyl-CoA carboxylase, biotin carboxylase subunit: accC (PEM_15720); acetyl-CoA carboxylase carboxyl transferase subunit alpha: PEM_04755; acetyl-CoA carboxylase carboxyl transferase subunit beta: PEM_11605; acetyl-CoA carboxylase biotin carboxyl carrier protein: PEM_15715.
  (S)-Methylmalonate semialdehyde => Propanoyl-CoA. (S)-Methylmalonate semialdehyde + CoA + NAD+ <=> Propanoyl-CoA + CO2 + NADH + H+ (R00935, EC 1.2.1.27). Catalysed by malonate-semialdehyde dehydrogenase (acetylating) / methylmalonate-semialdehyde dehydrogenase: mmsA.
  Succinate <=> Succinyl-CoA. ATP + Succinate + CoA <=> ADP + Orthophosphate + Succinyl-CoA (R00405, EC 6.2.1.5). Catalysed by succinyl-CoA synthetase alpha subunit: PEM_13435; succinyl-CoA synthetase beta subunit: PEM_13440.
